AGORA2 Haemophilus parainfluenzae ATCC 33392: Citric acid cycle
Organism: Haemophilus parainfluenzae ATCC 33392
15 reactions and 17 genes.
Reactions are grouped by the subsystem they have in other AGORA2 strains.

1. succinate dehyrdogenase (SUCD4), EC 1.3.99.1
   FADH2 + Ubiquinone-8 <-> FAD + Ubiquinol-8  (cytoplasm)
   Genes: HMPREF9953_RS04310 and HMPREF9953_RS04305

2. 3-Carboxy-1-hydroxypropyl-ThPP:lipoamide (3CARLPDH), EC 1.2.4.2
   3-Carboxy-1-hydroxypropyl-ThPP + lipoamide <-> S-Succinyldihydrolipoamide + Thiamine diphosphate  (cytoplasm)
   Genes: 888828.3.598_11.peg or 888828.3.599_12.peg

3. 2-oxoglutarate dehydrogenase (r0163c), EC 1.2.4.2
   2-Oxoglutarate + H+ + Thiamine diphosphate -> 3-Carboxy-1-hydroxypropyl-ThPP + CO2  (cytoplasm)
   Genes: 888828.3.598_11.peg or 888828.3.599_12.peg

4. fumarate reductase (FRD2), EC 1.3.99.1
   Fumarate + Menaquinol 8 -> Menaquinone 8 + Succinate  (cytoplasm)
   Genes: 888828.3.1422_24.peg or 888828.3.1423_26.peg

5. succinate dehydrogenase (irreversible) (menaquinone8) (SUCDimq)
   Menaquinone 8 + Succinate -> Fumarate + Menaquinol 8  (cytoplasm)
   Genes: 888828.3.1420_27.peg

6. fumarate reductase (FRD3), EC 1.3.99.1
   2-Demethylmenaquinol 8 + Fumarate -> 2-Demethylmenaquinone 8 + Succinate  (cytoplasm)
   Genes: 888828.3.1422_24.peg or 888828.3.1423_26.peg

7. succinate dehydrogenase (SUCD1), EC 1.3.5.2
   FAD + Succinate <-> FADH2 + Fumarate  (cytoplasm)
   Genes: (unknown gene and HMPREF9953_RS04310 and HMPREF9953_RS04305) or HMPREF9953_RS04320 or frdA or HMPREF9953_RS04315 or frdC

8. fumarate reductase (FRD7), EC 1.3.99.1
   Fumarate + Ubiquinol-8 -> Ubiquinone-8 + Succinate  (cytoplasm)

9. succinate dehydrogenase (irreversible) (SUCDi), EC 1.3.5.2
   Ubiquinone-8 + Succinate -> Fumarate + Ubiquinol-8  (cytoplasm)
   Genes: 888828.3.1420_27.peg

10. Fumarase (FUM), EC 4.2.1.2
   Fumarate + H2O <-> L-malate  (cytoplasm)
   Genes: 888828.3.340_36.peg

11. Malate Dehydrogenase (MDH), EC 1.1.1.299, 1.1.1.37
   L-malate + NAD+ <-> H+ + NADH + Oxaloacetate  (cytoplasm)
   Genes: 888828.3.482_38.peg

12. ITP oxaloacetate carboxy lyase adding ITP phosphoenolpyruvate forming, irreversible (OAACLi)
   ITP(3-) + Oxaloacetate -> CO2 + IDP(3-) + Phosphoenolpyruvate  (cytoplasm)
   Genes: coaBC or HMPREF9953_RS00815

13. phosphoenolpyruvate carboxykinase (PPCK), EC 4.1.1.49
   ATP + Oxaloacetate -> ADP + CO2 + Phosphoenolpyruvate  (cytoplasm)

14. succinyl-CoA synthetase (ADP-forming) (SUCOAS), EC 6.2.1.5
   ATP + CoA + Succinate <-> ADP + phosphate + Succinyl-CoA  (cytoplasm)
   Genes: 888828.3.601_21.peg or 888828.3.602_20.peg

15. succinyl-CoA:enzyme N6-(dihydrolipoyl)lysine S-succinyltransferase, irreversible (r0556ci)
   dihydrolipoamide + Succinyl-CoA -> S-Succinyldihydrolipoamide + CoA  (cytoplasm)
   Genes: 888828.3.598_11.peg or 888828.3.599_12.peg